AGORA 1.03 Bacillus vallismortis DV1-F-3: Tryptophan metabolism
Organism: Bacillus vallismortis DV1-F-3
11 reactions and 10 genes.

reaction | equation | compartment | EC | gene rule | PMID
ACACT1r: Acetyl Coenzyme A C-Acetyltransferase | 2 Acetyl-CoA <=> Acetoacetyl-CoA + CoA | cytosol | 2.3.1.9 | g.23549.CDS.360 or g.23549.CDS.2873 or g.23549.CDS.2873 | -
ANS: anthranilate synthase | chorismate + L-glutamine => anthranilate + L-glutamate(1-) + H+ + pyruvate | cytosol | 4.1.3.27 | 1051502.3.peg.3144 | -
ANPRT: anthranilate phosphoribosyltransferase | anthranilate + 5-Phospho-alpha-D-ribose 1-diphosphate => Diphosphate + N-(5-Phospho-D-ribosyl)anthranilate | cytosol | 2.4.2.18 | 1051502.3.peg.3145 | -
PRAI: phosphoribosylanthranilate isomerase | N-(5-Phospho-D-ribosyl)anthranilate <=> 1-(2-Carboxyphenylamino)-1-deoxy-D-ribulose 5-phosphate | cytosol | 5.3.1.24 | 1051502.3.peg.3147 | -
IGPS: indole-3-glycerol-phosphate synthase | 1-(2-Carboxyphenylamino)-1-deoxy-D-ribulose 5-phosphate + H+ => C-(3-Indolyl)-glycerol 3-phosphate + CO2 + H2O | cytosol | 4.1.1.48 | 1051502.3.peg.3146 | -
TRPS1: tryptophan synthase (indoleglycerol phosphate) | C-(3-Indolyl)-glycerol 3-phosphate + L-serine => Glyceraldehyde 3-phosphate + H2O + L-tryptophan | cytosol | 4.2.1.20 | 1051502.3.peg.3148 or 1051502.3.peg.3149 | -
L_TRPCOO: Tryptophan 2-monooxygenase | O2 + L-tryptophan <=> CO2 + H2O + Indole-3-acetamide | cytosol | - | g.23549.CDS.3580 | -
TRPTA: tryptophan transaminase | 2-Oxoglutarate + L-tryptophan <=> L-glutamate(1-) + Indolepyruvate | cytosol | 2.6.1.27 | 1051502.3.peg.3150 | -
TRPS3: tryptophan synthase (indoleglycerol phosphate) | C-(3-Indolyl)-glycerol 3-phosphate => Glyceraldehyde 3-phosphate + Indole | cytosol | 4.1.2.8, 4.2.1.20 | 1051502.3.peg.3148 or 1051502.3.peg.3149 | -
TRPS2: tryptophan synthase (indole) | Indole + L-serine => H2O + L-tryptophan | cytosol | 4.2.1.122, 4.2.1.20 | 1051502.3.peg.3148 or 1051502.3.peg.3149 | -
ANS2: anthranilate synthase 2 | chorismate + Ammonium => anthranilate + H2O + H+ + pyruvate | cytosol | 4.1.3.27 | 1051502.3.peg.3144 | -

Genes: g.23549.CDS.360, g.23549.CDS.2873, 1051502.3.peg.3145, 1051502.3.peg.3144, 1051502.3.peg.3146, g.23549.CDS.3580, 1051502.3.peg.3147, 1051502.3.peg.3148, 1051502.3.peg.3149, 1051502.3.peg.3150